Polycyclic aromatic hydrocarbon degradation in Mycobacteroides franklinii
Subsystem of 948102.3 (emmamglass/ProbioticsAndWomensHealth), a genome-scale metabolic model of Mycobacteroides franklinii. It holds 3 reactions and 5 genes.
The model file names no subsystems; reactions are grouped by the subsystem or pathway that their identifiers have in BiGG, VMH, KEGG or MetaCyc, so a group may be only a fragment of its pathway.
The model names genes by KEGG entries, such as azm:DM194_21885. These are probably homologs, not this organism's own genes.

- 1-Hydroxy-2-naphthoate + NADH + O2 + 2 H+ => 1,2-Naphthalenediol + H2O + NAD + CO2 in the cytosol. 1-Hydroxy-2-Naphthoate,Nadh:Oxygen Oxidoreductase (2-Hydroxylating, Decarboxylating) (EC 1.14.13.1, 1.14.13.135), encoded by azm:DM194_21885 or mab:MAB_3330 or pig:EGT29_00785.
- Phthalate + NADH + O2 + H+ => Phthalate-4,5-cis-dihydrodiol + NAD in the cytosol. Phthalate,NADH:oxygen oxidoreductase (4,5-hydroxylating) (EC 1.14.12.7), encoded by masw:AM586_27430.
- NADH + O2 + H+ + Phthalate => Phthalate 3,4-cis-dihydrodiol + NAD in the cytosol. R09227 (EC 1.14.12.-), encoded by msp:Mspyr1_01440.

Genes: azm:DM194_21885, mab:MAB_3330, pig:EGT29_00785, masw:AM586_27430, msp:Mspyr1_01440